Klebsiella_pneumoniae_subsp._pneumoniae_HS11286_Metacyc (JunGeng/Microbiota-D3): L-ascorbate degradation I (bacterial, anaerobic)
Organism: Klebsiella pneumoniae subsp. pneumoniae HS11286
4 reactions and 5 genes.

1. L-ascorbate-6-phosphate lactonase
   L-ascorbate 6-phosphate + H2O => 3-keto-L-gulonate 6-phosphate  (system)
   Genes: KPHS_04320 [YP_005224732.1]

2. 3-keto-L-gulonate-6-phosphate decarboxylase, EC 4.1.1.85
   3-keto-L-gulonate 6-phosphate + H+ => CO2 + L-xylulose 5-phosphate  (system)
   Genes: KPHS_04360 [YP_005224736.1]

3. L-ribulose-5-phosphate 3-epimerase, EC 5.1.3.22
   L-xylulose 5-phosphate => L-ribulose 5-phosphate  (system)
   Genes: KPHS_04370 [YP_005224737.1]

4. L-ribulose-5-phosphate 4-epimerase, EC 5.1.3.4
   L-ribulose 5-phosphate <=> D-xylulose 5-phosphate  (system)
   Genes: KPHS_04380 [YP_005224738.1] or KPHS_07730 [YP_005225073.1]